143387.63 (emmamglass/ProbioticsAndWomensHealth): Phenylalanine metabolism
Organism: Fusobacterium necrophorum subsp. funduliforme
7 reactions and 13 genes.
The model file names no subsystems; reactions are grouped by the subsystem or pathway that their identifiers have in BiGG, VMH, KEGG or MetaCyc, so a group may be only a fragment of its pathway.
Gene identifiers with a prefix, such as fnf:BSQ88_09475, appear to be sequence matches in KEGG and can belong to other species.

1. 3-Hydroxyadipyl-Coa Dehydrogenase (rxn37809_c), EC 1.1.1.157, 1.1.1.35
   (3S)-3-Hydroxyadipyl-CoA + NAD ⇌ 3-Oxoadipyl-CoA + NADH + H+  (cytosol)
   Genes: fnf:BSQ88_09475

2. 2-phenylacetamide amidohydrolase (rxn32389_c), EC 3.5.1.4
   2-Phenylacetamide + H2O + H+ ⇌ PACT + NH3  (cytosol)
   Genes: vei:Veis_0353 or lagg:B0E33_10030

3. Phenylacetate-Coa Ligase (rxn30045_c), EC 6.2.1.30
   ATP + CoA + PACT → Phenylacetyl-CoA + PPi + AMP + 2 H+  (cytosol)
   Genes: dalk:DSCA_28400 or dwd:DSCW_47150 or dba:Dbac_1405 or dov:DSCO28_35770

4. Phenylalanine Transaminase (rxn38254_c), EC 2.6.1.1, 2.6.1.5, 2.6.1.57
   Phenylpyruvate + L-Glutamate ⇌ L-Phenylalanine + 2-Oxoglutarate  (cytosol)
   Genes: fnf:BSQ88_03895 or fnf:BSQ88_03345 or mdv:C5Q96_00430

5. N-Benzoylglycine amidohydrolase (rxn01037_c), EC 3.5.1.32
   Hippurate + H2O ⇌ Glycine + Benzoate  (cytosol)
   Genes: labp:FJ695_12265

6. Caffeoyl-CoA O-methyltransferase (rxn33688_c), EC 2.1.1.104
   Caffeoyl-CoA + S-Adenosyl-L-methionine ⇌ Feruloyl-CoA + S-Adenosyl-homocysteine + H+  (cytosol)
   Genes: fnu:FN0314

7. 2,3-Dehydroadipyl-Coa Hydratase (rxn37816_c), EC 4.2.1.17
   (3S)-3-Hydroxyadipyl-CoA ⇌ 5-Carboxy-2-pentenoyl-CoA + H2O  (cytosol)
   Genes: psyg:AK825_07035

Genes: fnf:BSQ88_09475, vei:Veis_0353, lagg:B0E33_10030, fnf:BSQ88_03895, fnf:BSQ88_03345, mdv:C5Q96_00430, dalk:DSCA_28400, dwd:DSCW_47150, dba:Dbac_1405, dov:DSCO28_35770, labp:FJ695_12265, fnu:FN0314, psyg:AK825_07035